# Cardiolipin Biosynthesis CL(i-14:0/i-16:0/i-13:0/18:2(9Z,11Z)) (SMP0063081, PW064040)

Organism: Homo sapiens
Category: Disease

## Reactions
1. NADH + Dihydroxyacetone phosphate + Hydrogen Ion => NAD + Glycerol 3-phosphate; catalyst: Glycerol-3-phosphate dehydrogenase [NAD(+)], cytoplasmic (GPD1)
2. Isotetradecanoyl-CoA + Glycerol 3-phosphate => Coenzyme A + LPA(i-14:0/0:0); catalyst: Glycerol-3-phosphate acyltransferase 1, mitochondrial (GPAM)
3. LPA(i-14:0/0:0) + Isohexadecanoyl-CoA => Coenzyme A + PA(i-14:0/i-16:0); catalyst: 1-acyl-sn-glycerol-3-phosphate acyltransferase epsilon (AGPAT5)
4. Cytidine triphosphate + PA(i-14:0/i-16:0) => CDP-DG(i-14:0/i-16:0) + Pyrophosphate; catalyst: Phosphatidate cytidylyltransferase 2 (CDS2); EC 2.7.7.41
5. CDP-DG(i-14:0/i-16:0) + Glycerol 3-phosphate => Cytidine monophosphate + PGP(i-14:0/i-16:0); catalyst: CDP-diacylglycerol--glycerol-3-phosphate 3-phosphatidyltransferase, mitochondrial (PGS1); EC 2.7.8.5
6. Water + PGP(i-14:0/i-16:0) => PG(i-14:0/i-16:0) + Phosphate; catalyst: Phosphatidylglycerophosphatase and protein-tyrosine phosphatase 1 (PTPMT1)
7. PG(i-14:0/i-16:0) + CDP-DG(i-13:0/18:2(9Z,11Z)) => Cytidine monophosphate + CL(i-14:0/i-16:0/i-13:0/18:2(9Z,11Z)); catalyst: Cardiolipin synthase (CRLS1)

## Linked pathways
Glycolysis via Dihydroxyacetone phosphate

## Proteins
Phosphatidate cytidylyltransferase 2 (CDS2, O95674); Cardiolipin synthase (CRLS1, Q9UJA2); CDP-diacylglycerol--glycerol-3-phosphate 3-phosphatidyltransferase, mitochondrial (PGS1, Q32NB8); Glycerol-3-phosphate acyltransferase 1, mitochondrial (GPAM, Q9HCL2); Glycerol-3-phosphate dehydrogenase [NAD(+)], cytoplasmic (GPD1, P21695); Phosphatidylglycerophosphatase and protein-tyrosine phosphatase 1 (PTPMT1, Q8WUK0); 1-acyl-sn-glycerol-3-phosphate acyltransferase epsilon (AGPAT5, Q9NUQ2)

## Metabolites
CDP-DG(i-13:0/18:2(9Z,11Z)); CDP-DG(i-14:0/i-16:0); CL(i-14:0/i-16:0/i-13:0/18:2(9Z,11Z)); Coenzyme A; Cytidine monophosphate; Cytidine triphosphate; Dihydroxyacetone phosphate; Glycerol 3-phosphate; Hydrogen Ion; Isohexadecanoyl-CoA; Isotetradecanoyl-CoA; LPA(i-14:0/0:0); NAD; NADH; PA(i-14:0/i-16:0); PG(i-14:0/i-16:0); PGP(i-14:0/i-16:0); Phosphate; Pyrophosphate; Water

## Summary
Cardiolipin (CL) is an important component of the inner mitochondrial membrane where it constitutes about 20% of the total lipid composition. It is essential for the optimal function of numerous enzymes that are involved in mitochondrial energy metabolism. (Wikipedia) Cardiolipin biosynthesis occurs mainly in the mitochondria, but there also exists an alternative synthesis route for CDP-diacylglycerol that takes place in the endoplasmic reticulum. This second route may supplement this pathway. All membrane-localized enzymes are coloured dark green in the image. First, dihydroxyacetone phosphate (or glycerone phosphate) from glycolysis is used by the cytosolic enzyme glycerol-3-phosphate dehydrogenase [NAD(+)] to synthesize sn-glycerol 3-phosphate. Second, the mitochondrial outer membrane enzyme glycerol-3-phosphate acyltransferase esterifies an acyl-group to the sn-1 position of sn-glycerol 3-phosphate to form 1-acyl-sn-glycerol 3-phosphate (lysophosphatidic acid or LPA). Third, the enzyme 1-acyl-sn-glycerol-3-phosphate acyltransferase converts LPA into phosphatidic acid (PA or 1,2-diacyl-sn-glycerol 3-phosphate) by esterifying an acyl-group to the sn-2 position of the glycerol backbone. PA is then transferred to the inner mitochondrial membrane to continue cardiolipin synthesis. Fourth, magnesium-dependent phosphatidate cytidylyltransferase catalyzes the conversion of PA into CDP-diacylglycerol. Fifth, CDP-diacylglycerol--glycerol-3-phosphate 3-phosphatidyltransferase synthesizes phosphatidylglycerophosphate (PGP). Sixth, phosphatidylglycerophosphatase and protein-tyrosine phosphatase dephosphorylates PGP to form phosphatidylglycerol (PG). Last, cardiolipin synthase catalyzes the synthesis of cardiolipin by transferring a phosphatidyl group from a second CDP-diacylglycerol to PG. It requires a divalent metal cation cofactor. Newly synthesized cardiolipins undergo remodeling, a process carried out by the enzyme tafazzin. A mutated tafazzin gene disrupts this post-synthetic remodeling and causes Barth syndrome (BTHS), an X-linked human disease (PMID: 16973164). BTHS patients seem to lack acyl specificity and consequently, many potential cardiolipin species can exist (PMID: 16226238).

## References
PMID 16678169, PMID 21173190, PMID 22409430, PMID 18238778, PMID 16460752, PMID 24549054, PMID 7772607, PMID 14702039, PMID 17974005